Pathway: Valine, leucine and isoleucine biosynthesis - Pseudomonas aeruginosa PA1R
KEGG pathway paer00290
Organism: Pseudomonas aeruginosa PA1R (Prokaryotes > Bacteria > other Gammaproteobacteria > Pseudomonas)
Genes are placed on KEGG's reference pathway by orthology. The organism may not use every step.
Class: Metabolism > Amino acid metabolism

Valine/isoleucine biosynthesis, pyruvate => valine / 2-oxobutanoate => isoleucine (module M00019, complete in this genome)
Step 1: Pyruvate => (S)-2-Acetolactate. (S)-2-Acetolactate + CO2 <=> 2 Pyruvate (R00226, EC 2.2.1.6). Catalysed by acetolactate synthase I/II/III large subunit: PA1R_gp2071, PA1R_gp2612, PA1R_gp5013; acetolactate synthase I/III small subunit: PA1R_gp2611.
Step 2: (S)-2-Acetolactate <=> 3-Hydroxy-3-methyl-2-oxobutanoic acid (R05071, EC 1.1.1.86). Catalysed by ketol-acid reductoisomerase: PA1R_gp2610.
Step 3: 3-Hydroxy-3-methyl-2-oxobutanoic acid <=> (R)-2,3-Dihydroxy-3-methylbutanoate. (R)-2,3-Dihydroxy-3-methylbutanoate + NADP+ <=> 3-Hydroxy-3-methyl-2-oxobutanoic acid + NADPH + H+ (R04440, EC 1.1.1.86). Catalysed by ketol-acid reductoisomerase: PA1R_gp2610.
Alternative to steps 2-3: (S)-2-Acetolactate => (R)-2,3-Dihydroxy-3-methylbutanoate. (R)-2,3-Dihydroxy-3-methylbutanoate + NADP+ <=> (S)-2-Acetolactate + NADPH + H+ (R04439, EC 1.1.1.86). Catalysed by ketol-acid reductoisomerase: PA1R_gp2610.
Step 4: (R)-2,3-Dihydroxy-3-methylbutanoate => 3-Methyl-2-oxobutanoic acid. (R)-2,3-Dihydroxy-3-methylbutanoate <=> 3-Methyl-2-oxobutanoic acid + H2O (R04441, EC 4.2.1.9). Catalysed by dihydroxy-acid dehydratase: PA1R_gp3864.
Step 5: 3-Methyl-2-oxobutanoic acid => L-Valine. L-Valine + 2-Oxoglutarate <=> 3-Methyl-2-oxobutanoic acid + L-Glutamate (R01214, EC 2.6.1.42). Catalysed by branched-chain amino acid aminotransferase: PA1R_gp2938.
Step 6: New starting compound: 2-Oxobutanoate => (S)-2-Aceto-2-hydroxybutanoate. Pyruvate + 2-Oxobutanoate <=> (S)-2-Aceto-2-hydroxybutanoate + CO2 (R08648, EC 2.2.1.6). Catalysed by acetolactate synthase I/II/III large subunit: PA1R_gp2071, PA1R_gp2612, PA1R_gp5013; acetolactate synthase I/III small subunit: PA1R_gp2611.
Step 7: (S)-2-Aceto-2-hydroxybutanoate <=> (R)-3-Hydroxy-3-methyl-2-oxopentanoate (R05069, EC 1.1.1.86). Catalysed by ketol-acid reductoisomerase: PA1R_gp2610.
Step 8: (R)-3-Hydroxy-3-methyl-2-oxopentanoate <=> (R)-2,3-Dihydroxy-3-methylpentanoate. (R)-2,3-Dihydroxy-3-methylpentanoate + NADP+ <=> (R)-3-Hydroxy-3-methyl-2-oxopentanoate + NADPH + H+ (R05068, EC 1.1.1.86). Catalysed by ketol-acid reductoisomerase: PA1R_gp2610.
Step 9: (R)-2,3-Dihydroxy-3-methylpentanoate => (S)-3-Methyl-2-oxopentanoic acid. (R)-2,3-Dihydroxy-3-methylpentanoate <=> (S)-3-Methyl-2-oxopentanoic acid + H2O (R05070, EC 4.2.1.9). Catalysed by dihydroxy-acid dehydratase: PA1R_gp3864.
Step 10: (S)-3-Methyl-2-oxopentanoic acid => L-Isoleucine. L-Isoleucine + 2-Oxoglutarate <=> (S)-3-Methyl-2-oxopentanoic acid + L-Glutamate (R02199, EC 2.6.1.42). Catalysed by branched-chain amino acid aminotransferase: PA1R_gp2938.

Leucine biosynthesis, 2-oxoisovalerate => 2-oxoisocaproate (module M00432, complete in this genome)
Step 1: 3-Methyl-2-oxobutanoic acid + Acetyl-CoA => alpha-Isopropylmalate. alpha-Isopropylmalate + CoA <=> Acetyl-CoA + 3-Methyl-2-oxobutanoic acid + H2O (R01213, EC 2.3.3.13). Catalysed by 2-isopropylmalate synthase: PA1R_gp1657.
Step 2: alpha-Isopropylmalate <=> (2R,3S)-3-Isopropylmalate. alpha-Isopropylmalate <=> 2-Isopropylmaleate + H2O (R03968, EC 4.2.1.33). Catalysed by 3-isopropylmalate/(R)-2-methylmalate dehydratase large subunit: PA1R_gp0960; 3-isopropylmalate/(R)-2-methylmalate dehydratase small subunit: PA1R_gp0959. Then: (2R,3S)-3-Isopropylmalate <=> 2-Isopropylmaleate + H2O (R04001, EC 4.2.1.33). Catalysed by 3-isopropylmalate/(R)-2-methylmalate dehydratase large subunit: PA1R_gp0960; 3-isopropylmalate/(R)-2-methylmalate dehydratase small subunit: PA1R_gp0959.
Step 3: (2R,3S)-3-Isopropylmalate => 4-Methyl-2-oxopentanoate. (2R,3S)-3-Isopropylmalate + NAD+ <=> (2S)-2-Isopropyl-3-oxosuccinate + NADH + H+ (R04426, EC 1.1.1.85). Catalysed by 3-isopropylmalate dehydrogenase: PA1R_gp0957. Then: 4-Methyl-2-oxopentanoate + CO2 <=> (2S)-2-Isopropyl-3-oxosuccinate (R01652). Non-enzymatic.

Isoleucine biosynthesis, pyruvate => 2-oxobutanoate (module M00535, partly present)
Step 1: Pyruvate => (R)-2-Methylmalate. Reaction R07399. No gene is listed for this step.
Step 2: (R)-2-Methylmalate => 2-Methylmaleate. (R)-2-Methylmalate <=> 2-Methylmaleate + H2O (R03896, EC 4.2.1.35). Catalysed by 3-isopropylmalate/(R)-2-methylmalate dehydratase large subunit: PA1R_gp0960; 3-isopropylmalate/(R)-2-methylmalate dehydratase small subunit: PA1R_gp0959.
Step 3: 2-Methylmaleate => D-erythro-3-Methylmalate. 2-Methylmaleate + H2O <=> D-erythro-3-Methylmalate (R03898, EC 4.2.1.35). Catalysed by 3-isopropylmalate/(R)-2-methylmalate dehydratase large subunit: PA1R_gp0960; 3-isopropylmalate/(R)-2-methylmalate dehydratase small subunit: PA1R_gp0959.
Step 4: D-erythro-3-Methylmalate => 2-Oxobutanoate. 2-Oxobutanoate + CO2 + NADH + H+ <=> D-erythro-3-Methylmalate + NAD+ (R00994, EC 1.1.1.85). Catalysed by 3-isopropylmalate dehydrogenase: PA1R_gp0957.

Further reactions
L-Threonine => 2-Oxobutanoate. L-Threonine <=> 2-Oxobutanoate + Ammonia (R00996, EC 4.3.1.19). Catalysed by threonine dehydratase: PA1R_gp3841, PA1R_gp4373, PA1R_gp4934.
3-Methyl-2-oxobutanoic acid <=> L-Valine. L-Valine + Pyruvate <=> 3-Methyl-2-oxobutanoic acid + L-Alanine (R01215, EC 2.6.1.66). Catalysed by alanine-synthesizing transaminase: PA1R_gp0659.
3-Methyl-2-oxobutanoic acid => L-Valine. L-Valine + H2O + NAD+ <=> 3-Methyl-2-oxobutanoic acid + Ammonia + NADH + H+ (R01434, EC 1.4.1.9). Catalysed by leucine dehydrogenase: PA1R_gp1259.
(S)-3-Methyl-2-oxopentanoic acid => L-Isoleucine. L-Isoleucine + NAD+ + H2O <=> (S)-3-Methyl-2-oxopentanoic acid + Ammonia + NADH + H+ (R02196, EC 1.4.1.9). Catalysed by leucine dehydrogenase: PA1R_gp1259.
L-Leucine <=> 4-Methyl-2-oxopentanoate. L-Leucine + H2O + NAD+ <=> 4-Methyl-2-oxopentanoate + Ammonia + NADH + H+ (R01088, EC 1.4.1.9). Catalysed by leucine dehydrogenase: PA1R_gp1259.
L-Leucine <=> 4-Methyl-2-oxopentanoate. L-Leucine + 2-Oxoglutarate <=> 4-Methyl-2-oxopentanoate + L-Glutamate (R01090, EC 2.6.1.42). Catalysed by branched-chain amino acid aminotransferase: PA1R_gp2938.

Compounds on the reference map, across all species
Pyruvate; Acetyl-CoA; 2-Oxobutanoate; L-Leucine; 3-Methyl-2-oxobutanoic acid; L-Valine; L-Threonine; 4-Methyl-2-oxopentanoate; L-Isoleucine; (S)-3-Methyl-2-oxopentanoic acid; 2-Methylmaleate; alpha-Isopropylmalate; (R)-2-Methylmalate; 2-Isopropylmaleate; 3-Hydroxy-3-methyl-2-oxobutanoic acid; (2S)-2-Isopropyl-3-oxosuccinate; (R)-2,3-Dihydroxy-3-methylbutanoate; (2R,3S)-3-Isopropylmalate; (S)-2-Aceto-2-hydroxybutanoate; (R)-2,3-Dihydroxy-3-methylpentanoate; (S)-2-Acetolactate; D-erythro-3-Methylmalate; (R)-3-Hydroxy-3-methyl-2-oxopentanoate

Modules complete in this genome
Valine/isoleucine biosynthesis, pyruvate => valine / 2-oxobutanoate => isoleucine (M00019)
Isoleucine biosynthesis, threonine => 2-oxobutanoate => isoleucine (M00570)
Leucine biosynthesis, 2-oxoisovalerate => 2-oxoisocaproate (M00432)

Related pathways
Glycine, serine and threonine metabolism; Valine, leucine and isoleucine degradation; Pyruvate metabolism
